879307.3 (emmamglass/bacterialvaginosis_interactions), a genome-scale metabolic model of Gardnerella vaginalis 315-A: subsystems with one or two reactions
The model file names no subsystems; reactions are grouped by the subsystem or pathway that their identifiers have in BiGG, VMH, KEGG or MetaCyc, so a group may be only a fragment of its pathway.
Gene identifiers with a prefix, such as vir:X953_15095, appear to be sequence matches in KEGG and can belong to other species.

Steroid hormone biosynthesis
- Estrone 3-sulfate + H2O => Estrone + Sulfate + H+ in the cytosol. Estrone 3-sulfate sulfohydrolase (EC 3.1.6.1, 3.1.6.2), encoded by vir:X953_15095.

D-Alanine metabolism
- L-Alanine <=> D-Alanine in the cytosol. ALAR (EC 5.1.1.1), encoded by rrs:RoseRS_2559 or ain:Acin_1813 or gvh:HMPREF9231_0659 or coa:DR71_1499.
- ATP + 2 D-Alanine => ADP + Phosphate + H+ + Ala-Ala in the cytosol. ALAALAr (EC 6.3.2.4), encoded by gvh:HMPREF9231_1243.

molybdenum cofactor biosynthesis
- Molybdopterin + ATP <=> 5'-O-{[({[(5aR,8R,9aR)-2-amino-4-oxo-6-sulfanyl-7-sulfido-3,5,5a,8,9a,10-hexahydro-4H-pyrano[3,2-g]pteridin-8-yl]methoxy}phosphinato)oxy]phosphinato}adenosine + PPi in the cytosol. ATP:molybdopterin adenylyltransferase (EC 2.7.7.75), encoded by bbay:A4V04_07180.
- Molybdate + 5'-O-{[({[(5aR,8R,9aR)-2-amino-4-oxo-6-sulfanyl-7-sulfido-3,5,5a,8,9a,10-hexahydro-4H-pyrano[3,2-g]pteridin-8-yl]methoxy}phosphinato)oxy]phosphinato}adenosine + H+ <=> Mo-molybdopterin + H2O + AMP in the cytosol. Adenylyl-Molybdopterin:Molybdate Molybdate Transferase (Amp-Forming) (EC 2.10.1.1), encoded by aai:AARI_04680 or iva:Isova_2221 or lxl:KDY119_02433.

Aminoacyl-tRNA biosynthesis
- Glu-tRNA(Gln) + H2O + ATP + L-Glutamine <=> Gln-tRNA(Gln) + ADP + Phosphate + L-Glutamate + H+ in the cytosol. Glu-Trna(Gln):L-Glutamine Amido-Ligase(Adp-Forming) (EC 6.3.5.7), encoded by gvg:HMPREF0421_20064 or nac:AQV86_03005 or gva:HMPREF0424_0106 or gvg:HMPREF0421_20065.
- Asn-tRNA(Asn) + ADP + Phosphate + L-Glutamate + 2 H+ <=> Asp-tRNA(Asn) + H2O + ATP + L-Glutamine in the cytosol. Asp-tRNA(Asn):L-glutamine amido-ligase (ADP-forming) (EC 6.3.5.6), encoded by gvg:HMPREF0421_20064 or nac:AQV86_03005 or gva:HMPREF0424_0106 or gvg:HMPREF0421_20065.

Cyanoamino acid metabolism
- H2O + (R)-Prunasin <=> Mandelonitrile + ALPHA-D-GLUCOSE in the cytosol. (R)-Prunasin beta-D-glucohydrolase (EC 3.2.1.118), encoded by now:GBF35_11770 or noa:BKM31_32915.
- (R)-Prunasin + ALPHA-D-GLUCOSE <=> (R)-Amygdalin + H2O in the cytosol. amygdalin beta-glucosidase (EC 3.2.1.117), encoded by now:GBF35_11770 or noa:BKM31_32915.

Phenylpropanoid biosynthesis
- beta-D-Glucosyl-2-coumarinate + H2O <=> 2-Coumarinate + beta-D-Glucose in the cytosol. Beta-D-Glucosyl-2-Coumarinate Glucohydrolase (EC 3.2.1.21), encoded by now:GBF35_11770 or noa:BKM31_32915.

Chlorocyclohexane and chlorobenzene degradation
- Chloroacetic acid + H2O <=> Cl- + Glycolate + H+ in the cytosol. Chloroacetic acid halidohydrolase (EC 3.8.1.2, 3.8.1.3), encoded by gvg:HMPREF0421_20683.

Inositol phosphate metabolism
- Inositol 1-phosphate + H2O => L-Inositol + Phosphate in the cytosol. 1D-myo-Inositol 1-phosphate phosphohydrolase (EC 3.1.3.25), encoded by gvg:HMPREF0421_20796.
- Inositol 4-phosphate + H2O => Phosphate + L-Inositol in the cytosol. 1D-myo-Inositol 4-phosphate phosphohydrolase (EC 3.1.3.25), encoded by gvg:HMPREF0421_20796.

Sulfur metabolism
- Alkanesulfonate + O2 + FMNH2 <=> FMN + Sulfite + RCHO + H2O in the cytosol. alkanesulfonate, reduced-FMN:oxygen oxidoreductase (EC 1.14.14.5), encoded by pam:PANA_1376.

superpathway of seleno-compound metabolism
- O-Acetyl-L-serine + Selenide <=> Selenocysteine + Acetate in the cytosol. O3-Acetyl-L-serine acetate-lyase (adding hydrogen sulfide) (EC 2.5.1.47), encoded by gvg:HMPREF0421_21031 or pfla:Pflav_073950.

Citrate cycle (TCA cycle)
- Q + Succinate <=> Fumarate + QH2 in the cytosol. Complex_II (EC 1.3.5.1), encoded by gvh:HMPREF9231_0611 or gvh:HMPREF9231_0988.
- L-Malate <=> H2O + Fumarate in the cytosol. Fumarate Hydratase (EC 4.2.1.2), encoded by ccv:CCV52592_0433.

Glycosphingolipid biosynthesis - ganglio series
- GM2 + H2O <=> N-Acetyl-beta-D-galactosamine + GM3 in the cytosol. N-Acetyl-D-galactosaminyl-(N-acetylneuraminyl)-D-galactosyl-D- glucosylceramide N-acetylhexosaminohydrolase (EC 3.2.1.52), encoded by vig:BKP57_05100 or acel:acsn021_26320 or air:NCTC12972_01135 or gdj:Gdia_1396.

lactose degradation II
- 3-Ketolactose + H2O <=> 3-Keto-beta-D-galactose + beta-D-Glucose in the cytosol. 3-Ketolactose Hydrolase (EC 3.2.1.23), encoded by alus:STSP2_02529 or tit:Thit_0052 or gvh:HMPREF9231_1385 or bbp:BBPR_0482.

Naphthalene degradation
- (2-Naphthyl)methanol + NAD <=> 2-Naphthaldehyde + NADH + H+ in the cytosol. Alcohol:Nad+ Oxidoreductase (EC 1.1.1.1), encoded by gvg:HMPREF0421_21285 or gvg:HMPREF0421_20841.
- 1-Naphthalenemethanol + NAD <=> 1-Naphthaldehyde + NADH + H+ in the cytosol. 1-Hydroxymethylnaphthalene:Nad+ Oxidoreductase (EC 1.1.1.1), encoded by gvg:HMPREF0421_21285 or gvg:HMPREF0421_20841.

Fatty Acid Degradation
- 1-Alcohol + NAD <=> NADH + H+ + RCHO in the cytosol. primary_alcohol:NAD+ oxidoreductase (EC 1.1.1.1, 1.1.1.71), encoded by gvg:HMPREF0421_21285 or gvg:HMPREF0421_20841.
- 2 Acetyl-CoA <=> Acetoacetyl-CoA + CoA in the cytosol. Acetyl-Coa C-Acyltransferase, Putative / 3-Ketoacyl-Coa Thiolase, Putative (EC 2.3.1.9), encoded by gvh:HMPREF9231_0432.

Butanoate metabolism
- Butanal + NAD + CoA <=> Butyryl-CoA + NADH + H+ in the cytosol. butanal dehydrogenase (EC 1.2.1.10, 1.2.1.57, 1.2.1.87), encoded by gvg:HMPREF0421_21285.
- 4-Oxobutanoate + NADH + H+ <=> 4-Hydroxybutanoate + NAD in the cytosol. 4-Hydroxybutanoate:NAD+ oxidoreductase (EC 1.1.1.61, 1.2.1.16), encoded by gvh:HMPREF9231_0570.

Fatty acid elongation
- Acetyl-CoA + Butyryl-CoA <=> 3-Oxohexanoyl-CoA + CoA in the cytosol. Acetyl-Coa C-Acyltransferase, Putative / 3-Ketoacyl-Coa Thiolase, Putative (EC 2.3.1.16, 2.3.1.9), encoded by gvh:HMPREF9231_0432.
- H2O + Palmitoyl-CoA => CoA + H+ + Palmitate in the cytosol. Palmitoyl-Coa Deacylase (EC 3.1.2.2, 3.1.2.22), encoded by sper:EW093_07135.

ribose phosphorylation
- Ribose <=> beta-D-Ribofuranose in the cytosol. D-Ribose Pyranase (EC 5.-.-.-, 5.4.99.-, 5.4.99.62), encoded by gvg:HMPREF0421_20201.

Styrene degradation
- Acrylamide + H2O => Acrylate + NH3 in the cytosol. Acrylamidase (EC 3.5.1.4), encoded by vei:Veis_0353 or lagg:B0E33_10030.

Tryptophan metabolism
- Indole-3-acetamide + H2O => Indoleacetate + NH3 in the cytosol. Indole Acetamide Hydrolase (EC 3.5.1.4), encoded by vei:Veis_0353 or lagg:B0E33_10030.
- Serotonin + Acetyl-CoA => N-Acetylserotonin + CoA + H+ in the cytosol. Acetyl-CoA:aralkylamine N-acetyltransferase (EC 2.3.1.87), encoded by sff:FOB90_08355.

Retinol metabolism
- Retinol + NAD <=> Retinal + NADH + H+ in the cytosol. Retinol Dehydrogenase (EC 1.1.1.1, 1.1.1.105), encoded by gvg:HMPREF0421_20841.

S-methyl-5'-thioadenosine degradation III
- 5-Methylthioadenosine + H2O + H+ <=> 5'-Deoxy-5'-methylthioinosine + NH3 in the cytosol. S-Methyl-5'-Thioadenosine Amidohydrolase (EC 3.5.4.31), encoded by ddl:Desdi_2652.

base-degraded thiamine salvage
- NH3 + Toxopyrimidine => (4-amino-2-methylpyrimidin-5-yl)methanaminium + H2O + H+ in the cytosol. 4-amino-5-aminomethyl-2-methylpyrimidine aminohydrolase (EC 3.5.99.2), encoded by gvh:HMPREF9231_0569.

Synthesis and degradation of ketone bodies
- H2O + Acetyl-CoA + Acetoacetyl-CoA => HMG-CoA + CoA + H+ in the cytosol. Hydroxymethylglutaryl Coa Synthase, Mitochondrial (EC 2.3.3.10, 4.1.3.5), encoded by gvg:HMPREF0421_21109.

glycerol degradation V
- Glycerone + Phosphoenolpyruvate => Pyruvate + Glycerone-phosphate in the cytosol. Phosphoenolpyruvate:glycerone phosphotransferase (EC 2.7.1.121), encoded by labt:FIU93_29430.

Methane metabolism
- Reducedferredoxin + CO2 + 3 H+ <=> CO + Oxidizedferredoxin + H2O in the cytosol. carbon-monoxide,water:ferredoxin oxidoreductase (EC 1.2.7.4), encoded by cthm:CFE_0172.
- Glycerone-phosphate + Glyceraldehyde3-phosphate <=> D-fructose-1,6-bisphosphate in the cytosol. Fructose-Bisphosphate Aldolase, Putative (EC 4.1.2.13), encoded by gvh:HMPREF9231_1338.

Butirosin and neomycin biosynthesis
- NADPH + FMN + H+ <=> NADP + FMNH2 in the cytosol. FMN reductase (EC 1.5.1.-, 1.5.1.29, 1.5.1.38), encoded by gvh:HMPREF9231_0112.

cyanate degradation
- H+ + H2CO3 <=> H2O + CO2 in the cytosol. Carbonic acid hydro-lyase (EC 4.2.1.1), encoded by gvg:HMPREF0421_20156.

Limonene and pinene degradation
- (4S,7R)-4-Isopropenyl-7-methyl-2-oxo-oxepanone + H2O => (3S)-6-Hydroxy-3-isopropenyl-heptanoate + H+ in the cytosol. 4-isopropenyl-7-methyloxepan-2-one lactonohydrolase (EC 3.1.1.83), encoded by lmoi:VV02_08280.

Caprolactam degradation
- 2-Oxepanone + H2O => 6-Hydroxyhexanoate + H+ in the cytosol. epsilon-Caprolactone lactonohydrolase (EC 3.1.1.-, 3.1.1.17), encoded by lmoi:VV02_08280.

Biosynthesis of ansamycins
- Aminofructose 6-phosphate + ribose-5-phosphate <=> Iminoerythrose 4-phosphate + Sedoheptulose7-phosphate in the cytosol. 1-deoxy-1-imino-D-erythrose 4-phosphate synthase (EC 2.2.1.1), encoded by gvh:HMPREF9231_0780 or apv:Apar_0129.

Biotin metabolism
- BIOT + ATP => Biotinyl-5-AMP + PPi in the cytosol. Biotin:CoA ligase (AMP-forming) (EC 6.2.1.11, 6.3.4.10, 6.3.4.11), encoded by gvg:HMPREF0421_20364 or dga:DEGR_01000.
- Apo-[carboxylase] + Biotinyl-5-AMP <=> AMP + 2 H+ + Holo-[carboxylase] in the cytosol. Biotinyl-5'-AMP:apo-[carboxylase] ligase (AMP-forming) (EC 6.3.4.10, 6.3.4.11, 6.3.4.15), encoded by gvg:HMPREF0421_20364 or dga:DEGR_01000.

enterobacterial common antigen biosynthesis
- UDP-N-acetylglucosamine + Undecaprenylphosphate <=> Undecaprenyl diphospho N-acetyl-glucosamine + UMP in the cytosol. Udp-N-Acetyl-D-Glucosamine:Undecaprenyl-Phosphate N-Acetyl-D-Glucosamine Phosphotransferase (EC 2.7.8.33), encoded by gvg:HMPREF0421_20944.

Glutathione metabolism
- R-S-Cysteinylglycine + H2O <=> R-S-Alanine + Glycine in the cytosol. Cytosol Aminopeptidase (EC 3.4.11.1, 3.4.11.2, 3.4.11.23), encoded by gvh:HMPREF9231_0348.
- Cys-Gly + H2O <=> Glycine + L-Cysteine in the cytosol. L-cysteinylglycine dipeptidase (EC 3.4.11.1, 3.4.11.2, 3.4.11.23), encoded by gvh:HMPREF9231_0348.

Histidine metabolism
- imidazole acetol-phosphate + L-Glutamate <=> L-histidinol-phosphate + 2-Oxoglutarate in the cytosol. 5-Amino-2-oxopentanoate:2-oxoglutarate aminotransferase (EC 2.6.1.9), encoded by gvg:HMPREF0421_21299.

Ascorbate and aldarate metabolism
- L-Ascorbate + Protein N-pros-phosphohistidine <=> L-Ascorbate 6-phosphate + Protein histidine in the cytosol. rxn07486 (EC 2.7.1.69), encoded by gvh:HMPREF9231_0676.

phenazine-1-carboxylate biosynthesis
- L-Glutamine + Chorismate <=> 2-amino-2-deoxyisochorismic acid + L-Glutamate in the cytosol. (2S)-2-Amino-4-Deoxychorismate:L-Glutamate Aminotransferase (EC 2.6.1.86), encoded by mste:MSTE_00260.

archaetidylserine and archaetidylethanolamine biosynthesis
- 8 NAD(P)+ + (2S)-2,3-bis{[(3R,7R,11R)-3,7,11,15-tetramethylhexadecyl]oxy}propyl phosphate <=> 2,3-Bis-O-(geranylgeranyl)glycerol 1-phosphate + 8 NADH-P-OR-NOP + 8 H+ in the cytosol. rxn46348_c (EC 1.3.1.101), no gene assigned.
- 16 Oxidized-ferredoxins + (2S)-2,3-bis{[(3R,7R,11R)-3,7,11,15-tetramethylhexadecyl]oxy}propyl phosphate <=> 16 Reduced-ferredoxins + 16 H+ + 2,3-Bis-O-(geranylgeranyl)glycerol 1-phosphate in the cytosol. rxn45744_c, no gene assigned.

Carotenoid biosynthesis
- Dehydrosqualene => 4,4'-Diaponeurosporene + 6 H+ in the cytosol. 4,4'-Diapophytoene:Fad Oxidoreductase (EC 1.3.8.2), no gene assigned.
- 3 FADH2 + 4,4'-Diaponeurosporene => 3 FAD + Dehydrosqualene in the cytosol. 4,4'-Diapophytoene:Fad Oxidoreductase (EC 1.3.8.o), no gene assigned.

cellulose degradation I (cellulosome)
- Cellotetraose + 3 H2O <=> 4 D-Glucose in the cytosol. rxn46555_c, no gene assigned.

pyoverdine I biosynthesis
- L-2,4-Diaminobutyrate + 2 N5-formyl-N5-hydroxy-L-ornithine + 11 ATP + L-Glutamate + L-Lysine + L-Arginine + 2 L-Serine + L-Tyrosine + 2 L-Threonine <=> ferribactin + H2O + 11 PPi + 11 AMP + 22 H+ in the cytosol. rxn42091_c, no gene assigned.
- 2 N5-formyl-N5-hydroxy-L-ornithine + L-Glutamate + L-Lysine + L-Arginine + 2 L-Serine + L-Tyrosine + 2 L-Threonine + L-2,4-Diaminobutyrate <=> ferribactin + 12 H2O in the cytosol. RXN-11126, no gene assigned.

beta-Alanine metabolism
- L-Alanine + 3-Oxopropanoate <=> Pyruvate + beta-Alanine in the cytosol. L-Alanine:3-oxopropanoate aminotransferase (EC 2.6.1.18), no gene assigned.

superpathway of ergosterol biosynthesis I
- 2 Farnesyldiphosphate + NADH-P-OR-NOP <=> Supraene + 2 PPi + H+ + NAD(P)+ in the cytosol. squalene synthase (EC 2.5.1.21), no gene assigned.

indole-3-acetate degradation
- O2 + 3 H+ + Anthranilate + NADH-P-OR-NOP <=> Catechol + CO2 + NH3 + NAD(P)+ in the cytosol. Anthranilate Hydroxylase (EC 1.14.12.1), no gene assigned.

poly(ribitol phosphate) wall teichoic acid biosynthesis I (B. subtilis)
- Undecaprenyl diphospho N-acetyl-glucosamine + UDP-N-acetyl-D-mannosamine <=> N-Acetyl-beta-D-mannosaminyl-1,4-N-acetyl-D- glucosaminyldiphosphoundecaprenol + UDP in the cytosol. Udp-N-Acetyl-D-Mannosamine:N-Acetyl-Beta-D-Glucosaminyldiphosphoundecaprenol Beta-1,4-N-Acetylmannosaminyltransferase (EC 2.4.1.187), no gene assigned.

assimilatory sulfate reduction II
- 3 H2O + H2S + 6 Oxidized-ferredoxins <=> 6 H+ + Sulfite + 6 Reduced-ferredoxins in the cytosol. SULFITE-REDUCTASE-FERREDOXIN-RXN (EC 1.8.7.1), no gene assigned.

L-methionine biosynthesis IV (archaea)
- 3 H+ + H2S + L-Aspartate4-semialdehyde + 2 Reduced-ferredoxins <=> H2O + Homocysteine + 2 Oxidized-ferredoxins in the cytosol. rxn41427_c (EC 2.8.1.m), no gene assigned.

hypotaurine degradation
- Hypotaurine + Pyruvate <=> 2-sulfinoacetaldehyde + L-Alanine in the cytosol. rxn42436_c (EC 2.6.1.77), no gene assigned.
- H2O + 2-sulfinoacetaldehyde <=> Acetaldehyde + Sulfite in the cytosol. rxn44232_c, no gene assigned.

iron reduction and absorption
- 2 Fe2+ [extracellular] <=> 2 Fe2+ [cytosol]. RXN-9458.ce, no gene assigned.

hydrogen production I
- NAD + 2 H2 + 2 Oxidized-ferredoxins <=> NADH + 3 H+ + 2 Reduced-ferredoxins in the cytosol. bifurcating [FeFe] hydrogenase (EC 1.12.1.4), no gene assigned.